Fatty acid activation in Acidipropionibacterium acidipropionici CGMCC 1 2230
Subsystem of EMBL GEMs Acidipropionibacterium acidipropionici CGMCC 1 2230, a genome-scale metabolic model of Acidipropionibacterium acidipropionici CGMCC 1 2230. It holds 3 reactions and 2 genes.
The model file names no subsystems; reactions are grouped by the subsystem or pathway that their identifiers have in BiGG, VMH, KEGG or MetaCyc, so a group may be only a fragment of its pathway.

1. Fatty acid  CoA ligase  hexadecanoate, EC 6.2.1.3
   ATP + CoA + Hexadecanoate (n-C16:0) => AMP + Palmitoyl-CoA (n-C16:0CoA) + Diphosphate  (cytosol)
   Genes: ASQ49_RS12155 [WP_028700589_1] or ASQ49_RS10410 [WP_028701107_1]

2. Fatty acid  CoA ligase  hexadecenoate
   ATP + CoA + Hexadecenoate (n-C16:1) => AMP + Hexadecenoyl-CoA (n-C16:1CoA) + Diphosphate  (cytosol)
   Genes: ASQ49_RS12155 [WP_028700589_1]

3. Fatty acid  CoA ligase  octadecenoate
   ATP + CoA + Octadecenoate (n-C18:1) => AMP + Octadecenoyl-CoA (n-C18:1CoA) + Diphosphate  (cytosol)
   Genes: ASQ49_RS12155 [WP_028700589_1]

Genes: ASQ49_RS12155, ASQ49_RS10410